Cardiolipin Biosynthesis CL(10:0/i-13:0/i-20:0/i-24:0) (SMP0181015)

Organism: Homo sapiens
Category: Metabolite Pathway / Metabolic

Summary
Cardiolipin (CL) is an important component of the inner mitochondrial membrane where it constitutes about 20% of the total lipid composition. It is essential for the optimal function of numerous enzymes that are involved in mitochondrial energy metabolism (Wikipedia). Cardiolipin biosynthesis occurs mainly in the mitochondria, but there also exists an alternative synthesis route for CDP-diacylglycerol that takes place in the endoplasmic reticulum. This second route may supplement this pathway. All membrane-localized enzymes are coloured dark green in the image. First, dihydroxyacetone phosphate (or glycerone phosphate) from glycolysis is used by the cytosolic enzyme glycerol-3-phosphate dehydrogenase [NAD(+)] to synthesize sn-glycerol 3-phosphate. Second, the mitochondrial outer membrane enzyme glycerol-3-phosphate acyltransferase esterifies an acyl-group to the sn-1 position of sn-glycerol 3-phosphate to form 1-acyl-sn-glycerol 3-phosphate (lysophosphatidic acid or LPA). Third, the enzyme 1-acyl-sn-glycerol-3-phosphate acyltransferase converts LPA into phosphatidic acid (PA or 1,2-diacyl-sn-glycerol 3-phosphate) by esterifying an acyl-group to the sn-2 position of the glycerol backbone. PA is then transferred to the inner mitochondrial membrane to continue cardiolipin synthesis. Fourth, magnesium-dependent phosphatidate cytidylyltransferase catalyzes the conversion of PA into CDP-diacylglycerol. Fifth, CDP-diacylglycerol--glycerol-3-phosphate 3-phosphatidyltransferase synthesizes phosphatidylglycerophosphate (PGP). Sixth, phosphatidylglycerophosphatase and protein-tyrosine phosphatase dephosphorylates PGP to form phosphatidylglycerol (PG). Last, cardiolipin synthase catalyzes the synthesis of cardiolipin by transferring a phosphatidyl group from a second CDP-diacylglycerol to PG. It requires a divalent metal cation cofactor.

Proteins
Glycerol-3-phosphate dehydrogenase [NAD(+)], cytoplasmic (GPD1, P21695); 1-Acyl-sn-glycerol-3-phosphate acyltransferase epsilon (AGPAT5, Q9NUQ2); Phosphatidate cytidylyltransferase 2 (CDS2, O95674); CDP-diacylglycerol--glycerol-3-phosphate 3-phosphatidyltransferase, mitochondrial (PGS1, Q32NB8); Phosphatidylglycerophosphatase and protein-tyrosine phosphatase 1 (PTPMT1, Q8WUK0); Cardiolipin synthase (CRLS1, Q9UJA2); Glycerol-3-phosphate acyltransferase

Genes in the diagram
GPAM

Metabolites
CDP-DG(i-20:0/i-24:0); Coenzyme A; Cytidine monophosphate; Cytidine triphosphate; Decanoyl-CoA; Dihydroxyacetone phosphate; Glycerol 3-phosphate; Hydrogen Ion; Isotridecanoyl-CoA; LysoPA(10:0/0:0); NAD; NADH; PA(10:0/i-13:0); PG(16:0/16:0); Phosphate; Pyrophosphate; Water

Reactions among these elements
1. Dihydroxyacetone phosphate + NADH => Glycerol 3-phosphate + NAD; enzyme: Glycerol-3-phosphate dehydrogenase [NAD(+)], cytoplasmic (GPD1)
2. Decanoyl-CoA + Glycerol 3-phosphate => Coenzyme A + LysoPA(10:0/0:0); enzyme: Glycerol-3-phosphate acyltransferase (GPAM), glycerol-3-phosphate acyltransferase
3. LysoPA(10:0/0:0) + Isotridecanoyl-CoA => Coenzyme A + PA(10:0/i-13:0); enzyme: 1-Acyl-sn-glycerol-3-phosphate acyltransferase epsilon

References
PMID 16678169, PMID 21173190, PMID 22409430, PMID 18238778, PMID 16460752, PMID 24549054, PMID 7772607, PMID 14702039, PMID 17974005